Glycerophospholipid metabolism in Saccharomyces cerevisiae
Subsystem of Saccharomyces_cerevisiae_(baker's_yeast)_SEED_model (yw595/SEED), a genome-scale metabolic model of Saccharomyces cerevisiae. It holds 8 reactions and 7 genes.
The model file names no subsystems; reactions are grouped by the subsystem or pathway that their identifiers have in BiGG, VMH, KEGG or MetaCyc, so a group may be only a fragment of its pathway.

- ATP + Aminoethanol <-> ADP + Phosphoethanolamine in the cytosol. ATP:ethanolamine O-phosphotransferase (EC 2.7.1.82), encoded by EKI1.
- CTP + Phosphoethanolamine <-> PPi + CDPethanolamine in the cytosol. CTP:ethanolamine-phosphate cytidylyltransferase (EC 2.7.7.14), encoded by ECT1.
- H2O + Glycerophosphocholine <-> Glycerol-3-phosphate + Choline in the cytosol. sn-Glycero-3-phosphocholine glycerophosphohydrolase (EC 3.1.4.46), encoded by GDE1.
- NAD + Glycerol-3-phosphate <-> NADH + H+ + Glycerone-phosphate in the cytosol. sn-Glycerol-3-phosphate:NAD+ 2-oxidoreductase (EC 1.1.1.8), encoded by GPD1.
- NAD + Glycerol-3-phosphate <-> NADH + H+ + Glycerone-phosphate in the cytosol. sn-Glycerol-3-phosphate:NAD+ 2-oxidoreductase (EC 1.1.1.8), encoded by GPD1.
- FAD + Glycerol-3-phosphate <-> Glycerone-phosphate + FADH2 in the cytosol. sn-Glycerol-3-phosphate:(acceptor) 2-oxidoreductase (EC 1.1.99.5), encoded by GUT2.
- ATP + Choline <-> ADP + Phosphocholine in the cytosol. ATP:choline phosphotransferase (EC 2.7.1.32), encoded by CKI1.
- CTP + Phosphocholine <-> PPi + CDPcholine in the cytosol. CTP:choline-phosphate cytidylyltransferase (EC 2.7.7.15), encoded by PCT1.